Glycine and Serine Metabolism in Lactococcus garvieae ATCC 49156
Subsystem of EMBL GEMs Lactococcus garvieae ATCC 49156, a genome-scale metabolic model of Lactococcus garvieae ATCC 49156. It holds 7 reactions and 7 genes.
The model file names no subsystems; reactions are grouped by the subsystem or pathway that their identifiers have in BiGG, VMH, KEGG or MetaCyc, so a group may be only a fragment of its pathway.

reaction | equation | compartment | EC | gene rule | PMID
DSERDHr: D-serine dehydrogenase | Nicotinamide adenine dinucleotide phosphate + D-Serine ⇌ 2-Aminomalonate semialdehyde + H+ + Nicotinamide adenine dinucleotide phosphate - reduced | cytosol | - | WP_014024424.1 | -
LSERDHr: L-serine dehydrogenase | Nicotinamide adenine dinucleotide phosphate + L-Serine ⇌ 2-Aminomalonate semialdehyde + H+ + Nicotinamide adenine dinucleotide phosphate - reduced | cytosol | 1.1.1.276 | WP_014024424.1 | -
GHMT2r: Glycine hydroxymethyltransferase, reversible | L-Serine + 5,6,7,8-Tetrahydrofolate ⇌ Glycine + H2O + 5,10-Methylenetetrahydrofolate | cytosol | 2.1.2.1 | WP_014025247.1 | -
GLYAT: Glycine C-acetyltransferase | Acetyl-CoA + Glycine ⇌ L-2-Amino-3-oxobutanoate + Coenzyme A | cytosol | 2.3.1.37 | I6G86_RS02960 [WP_014025448_1] | -
GLYCK2: Glycerate kinase | ATP + (R)-Glycerate → D-Glycerate 2-phosphate + ADP + H+ | cytosol | 2.7.1.31 | WP_014024463.1 | -
SERD_L: L-serine deaminase | L-Serine → Ammonium + Pyruvate | cytosol | 4.3.1.19 | sdaAB [WP_004256246_1] and sdaAA [WP_014024565_1] | -
THRD: L-threonine dehydrogenase | Nicotinamide adenine dinucleotide + L-Threonine → L-2-Amino-3-oxobutanoate + H+ + Nicotinamide adenine dinucleotide - reduced | cytosol | 1.1.1.103 | WP_014025152.1 | -